Exchange and demand reactions in an organism or community that the file does not name
Subsystem of miBC2022_Anaerocaecibacter_muris_CLA_AA_M11-draft (thh32/MiMiC2), a genome-scale metabolic model of an organism or community that the file does not name. It holds 81 reactions.

Boundary reactions, extracellular space, leaves the system: H2O; Glycochenodeoxycholate; Glycine; Chenodiol; Glycocholate; Cholate; Phosphate; D-Glucose; Heme; Zn2+; Sulfate; Glycerol-3-phosphate; Putrescine; Co2+; Maltose; Spermidine; fe3; H+; Uracil; Ca2+; Cd2+; Cu2+; Fe2+; LACT; Amylotriose; Na+; Puromycin; Hg2+; K+; Mg; Maltotetraose; Pb; CoA; Maltoheptaose; TRHL; Maltodextrin; beta-Lactose; Lacto-N-biose; Folate; Siroheme; Maltotridecaose-e0; Maltooctaose-e0; Maltohexaose-e0; Maltoundecaose-e0; starch (n=27, 3xalpha1-6, 23xalpha1-4)-e0; starch (n=19, 3xalpha1-6, 15xalpha1-4)-e0; NH3; CO2; O2; 5-Methylthio-D-ribose; Acetate; Propionate; Urea; (R)-1,2-Propanediol; 1,2-Propanediol; Acetaldehyde; HCN; DMSO; Methyl sulfide; Ethanol; Formaldehyde; D-Glyceraldehyde; H2O2; H2S; H2; indol; Molybdate; Nitrous oxide; NO; Propanal; (CH3)3NO; Methane; CO; N2; ACTN; BDOH; hn; n-Butanol; Acetone; 1,3-Propanediol.
Boundary reactions, cytosol, leaves the system: p-Cresol.